Inorganic Ion Transport and Metabolism in Alloprevotella rava F0323
Subsystem of EMBL GEMs Alloprevotella rava F0323, a genome-scale metabolic model of Alloprevotella rava F0323. It holds 24 reactions and 11 genes.
The model file names no subsystems; reactions are grouped by the subsystem or pathway that their identifiers have in BiGG, VMH, KEGG or MetaCyc, so a group may be only a fragment of its pathway.

- Calcium [cytosol] + Sodium [periplasm] <-> Sodium [cytosol] + Calcium [periplasm]. Calcium / sodium antiporter (1:1), encoded by WP_009348210.1.
- Cadmium [periplasm] -> Cadmium [cytosol]. Cadmium (+2) transport in via permease (no H+), encoded by WP_009348438.1.
- H+ [cytosol] + 2 Chloride [periplasm] -> 2 Chloride [cytosol] + H+ [periplasm]. Chloride transport out via proton antiport (2:1) (periplasm), encoded by WP_009346795.1.
- Co2+ [periplasm] -> Co2+ [cytosol]. Cobalt transport in via permease (no H+), encoded by WP_009348438.1.
- Cu2+ [periplasm] -> Cu2+ [cytosol]. Copper transport in via permease (no H+), encoded by WP_009348438.1.
- ATP [cytosol] + H2O [cytosol] + Fe2+ [periplasm] -> ADP [cytosol] + Fe2+ [cytosol] + H+ [cytosol] + Phosphate [cytosol]. Iron (II) transport via ABC system (periplasm), encoded by WP_009346727.1.
- Fe2+ [periplasm] -> Fe2+ [cytosol]. Iron (+2) transport in via permease (no H+), encoded by WP_009348438.1.
- ATP [cytosol] + H2O [cytosol] + Fe3+ [periplasm] -> ADP [cytosol] + Fe3+ [cytosol] + H+ [cytosol] + Phosphate [cytosol]. Iron (III) transport via ABC system (periplasm to cytoplasm) (EC 3.6.3.30), no gene assigned.
- ATP [cytosol] + H2O [cytosol] + Fe-enterobactin [periplasm] -> ADP [cytosol] + Fe-enterobactin [cytosol] + H+ [cytosol] + Phosphate [cytosol]. Fe-enterobactin transport via ABC system (periplasm) (EC 3.6.3.34), no gene assigned.
- Flavin adenine dinucleotide reduced + 2 Fe-enterobactin -> 2 Enterochelin + Flavin adenine dinucleotide oxidized + 2 Fe2+ + 2 H+ in the cytosol. Fe-enterobactin reduction (Fe(III)-unloading), no gene assigned.
- Enterochelin [periplasm] + H+ [periplasm] -> H+ [cytosol] + Enterochelin [extracellular space]. Enterochelin transport (secretion periplasm), encoded by WP_009347505.1.
- ATP [cytosol] + H2O [cytosol] + Magnesium [periplasm] -> ADP [cytosol] + H+ [cytosol] + Magnesium [cytosol] + Phosphate [cytosol]. Magnesium (Mg+2) ABC transporter (ubtake, periplasm) (EC 3.6.3.2), encoded by WP_009348365.1.
- Mn2+ [periplasm] -> Mn2+ [cytosol]. Manganese transport in via permease (no H+), encoded by WP_009348438.1.
- Sodium [cytosol] + H+ [periplasm] -> H+ [cytosol] + Sodium [periplasm]. Sodium transport out via proton antiport (cytoplasm to periplasm), encoded by WP_009348035.1.
- Ammonium [periplasm] <-> Ammonium [cytosol]. Ammonia reversible transport (periplasm), spontaneous (no gene).
- Nickel [cytosol] + H+ [periplasm] -> H+ [cytosol] + Nickel [periplasm]. Nickle (Ni+2) transport out via proton antiport (periplasm), no gene assigned.
- ATP [cytosol] + H2O [cytosol] + Salmochelin-S4-Fe-III [periplasm] -> ADP [cytosol] + H+ [cytosol] + Phosphate [cytosol] + Salmochelin-S4-Fe-III [cytosol]. Salmochelin S4 Fe III transport via ABC system periplasm, no gene assigned.
- Flavin adenine dinucleotide reduced + 2 Salmochelin-S4-Fe-III -> Flavin adenine dinucleotide oxidized + 2 Fe2+ + 2 H+ + 2 Salmochelin-S4 in the cytosol. Salmochelin S4 Fe III reduction Fe III unloading, no gene assigned.
- H+ [periplasm] + Salmochelin-S4 [periplasm] -> H+ [cytosol] + Salmochelin-S4 [extracellular space]. Salmochelin S4 transport secretion periplasm, no gene assigned.
- H+ [periplasm] + Sulfate [periplasm] -> H+ [cytosol] + Sulfate [cytosol]. Sulfate transport in via proton symport (periplasm to cytoplasm), no gene assigned.
- H+ [periplasm] + Potassium [periplasm] -> H+ [cytosol] + Potassium [cytosol]. Potassium transport in via proton symport (periplasm), encoded by WP_009346999.1 or (WP_009346999.1 and WP_009347001.1).
- Potassium [cytosol] + H+ [periplasm] -> H+ [cytosol] + Potassium [periplasm]. Potassium transport out via proton antiport (periplasm), encoded by WP_009346994.1.
- ATP [cytosol] + H2O [cytosol] + Zinc [cytosol] -> ADP [cytosol] + H+ [cytosol] + Phosphate [cytosol] + Zinc [periplasm]. Zinc (Zn+2) ABC transporter, efflux (periplasm) (EC 3.6.3.5), encoded by WP_009347125.1.
- Zinc [periplasm] -> Zinc [cytosol]. Zinc transport in via permease (no H+), encoded by WP_009348438.1.

Genes: WP_009348210.1, WP_009348438.1, WP_009346795.1, WP_009346727.1, WP_009347505.1, WP_009346999.1, WP_009347001.1, WP_009346994.1, WP_009348365.1, WP_009348035.1, WP_009347125.1